Organism: Homo sapiens

## Pathways
Phosphatidylcholine Biosynthesis PC(24:1(15Z)/18:4(6Z,9Z,12Z,15Z)) (SMP15038); Phosphatidylcholine Biosynthesis PC(24:1(15Z)/20:0) (SMP15039); Phosphatidylcholine Biosynthesis PC(24:1(15Z)/20:1(11Z)) (SMP15040); Phosphatidylcholine Biosynthesis PC(24:1(15Z)/20:2(11Z,14Z)) (SMP15041); Phosphatidylcholine Biosynthesis PC(24:1(15Z)/20:3(5Z,8Z,11Z)) (SMP15042); Phosphatidylcholine Biosynthesis PC(24:1(15Z)/20:3(8Z,11Z,14Z)) (SMP15043); Phosphatidylcholine Biosynthesis PC(24:1(15Z)/20:4(5Z,8Z,11Z,14Z)) (SMP15044); Phosphatidylcholine Biosynthesis PC(24:1(15Z)/20:4(8Z,11Z,14Z,17Z)) (SMP15045); Phosphatidylcholine Biosynthesis PC(24:1(15Z)/20:5(5Z,8Z,11Z,14Z,17Z)) (SMP15046); Phosphatidylcholine Biosynthesis PC(24:1(15Z)/22:0) (SMP15047); Phosphatidylcholine Biosynthesis PC(24:1(15Z)/22:1(13Z)) (SMP15048); Phosphatidylcholine Biosynthesis PC(24:1(15Z)/22:2(13Z,16Z)) (SMP15049); Phosphatidylcholine Biosynthesis PC(24:1(15Z)/22:4(7Z,10Z,13Z,16Z)) (SMP15050); Phosphatidylcholine Biosynthesis PC(24:1(15Z)/22:5(4Z,7Z,10Z,13Z,16Z)) (SMP15051); Phosphatidylcholine Biosynthesis PC(24:1(15Z)/22:5(7Z,10Z,13Z,16Z,19Z)) (SMP15052); Phosphatidylcholine Biosynthesis PC(24:1(15Z)/22:6(4Z,7Z,10Z,13Z,16Z,19Z)) (SMP15053); Phosphatidylcholine Biosynthesis PC(24:1(15Z)/24:0) (SMP15054); Phosphatidylcholine Biosynthesis PC(24:1(15Z)/24:1(15Z)) (SMP15055); Phosphatidylcholine Biosynthesis PC(9D3/11D3) (SMP30268); Phosphatidylcholine Biosynthesis PC(9D3/11D5) (SMP30269); Phosphatidylcholine Biosynthesis PC(9D3/11M3) (SMP30273); Phosphatidylcholine Biosynthesis PC(9D3/11M5) (SMP30274); Phosphatidylcholine Biosynthesis PC(9D3/13D5) (SMP30270); Phosphatidylcholine Biosynthesis PC(9D3/13M5) (SMP30275); Phosphatidylcholine Biosynthesis PC(9D3/9D3) (SMP30271); Phosphatidylcholine Biosynthesis PC(9D3/9D5) (SMP30272); Phosphatidylcholine Biosynthesis PC(9D3/9M5) (SMP30276); Phosphatidylcholine Biosynthesis PC(9D5/11D3) (SMP30277); Phosphatidylcholine Biosynthesis PC(9D5/11D5) (SMP30278); Phosphatidylcholine Biosynthesis PC(9D5/11M3) (SMP30282); Phosphatidylcholine Biosynthesis PC(9D5/11M5) (SMP30283); Phosphatidylcholine Biosynthesis PC(9D5/13D5) (SMP30279); Phosphatidylcholine Biosynthesis PC(9D5/13M5) (SMP30284); Phosphatidylcholine Biosynthesis PC(9D5/9D3) (SMP30280); Phosphatidylcholine Biosynthesis PC(9D5/9D5) (SMP30281); Phosphatidylcholine Biosynthesis PC(9D5/9M5) (SMP30285); Phosphatidylcholine Biosynthesis PC(9M5/11D3) (SMP30313); Phosphatidylcholine Biosynthesis PC(9M5/11D5) (SMP30314); Phosphatidylcholine Biosynthesis PC(9M5/11M3) (SMP30318); Phosphatidylcholine Biosynthesis PC(9M5/11M5) (SMP30319); Phosphatidylcholine Biosynthesis PC(9M5/13D5) (SMP30315); Phosphatidylcholine Biosynthesis PC(9M5/13M5) (SMP30320); Phosphatidylcholine Biosynthesis PC(9M5/9D3) (SMP30316); Phosphatidylcholine Biosynthesis PC(9M5/9D5) (SMP30317); Phosphatidylcholine Biosynthesis PC(9M5/9M5) (SMP30321); Phosphatidylethanolamine Biosynthesis (SMP29731); phosphatidylethanolamine biosynthesis; Phosphatidylethanolamine Biosynthesis PE(11D3/11D3) (SMP30322); Phosphatidylethanolamine Biosynthesis PE(11D3/11D5) (SMP30323); Phosphatidylethanolamine Biosynthesis PE(11D3/11M3) (SMP30327); Phosphatidylethanolamine Biosynthesis PE(11D3/11M5) (SMP30328); Phosphatidylethanolamine Biosynthesis PE(11D3/13D5) (SMP30324); Phosphatidylethanolamine Biosynthesis PE(11D3/13M5) (SMP30329); Phosphatidylethanolamine Biosynthesis PE(11D3/9D3) (SMP30325); Phosphatidylethanolamine Biosynthesis PE(11D3/9D5) (SMP30326); Phosphatidylethanolamine Biosynthesis PE(11D3/9M5) (SMP30330); Phosphatidylethanolamine Biosynthesis PE(11D5/11D3) (SMP30331); Phosphatidylethanolamine Biosynthesis PE(11D5/11D5) (SMP30332); Phosphatidylethanolamine Biosynthesis PE(11D5/11M3) (SMP30336); Phosphatidylethanolamine Biosynthesis PE(11D5/11M5) (SMP30337); Phosphatidylethanolamine Biosynthesis PE(11D5/13D5) (SMP30333); Phosphatidylethanolamine Biosynthesis PE(11D5/13M5) (SMP30338); Phosphatidylethanolamine Biosynthesis PE(11D5/9D3) (SMP30334); Phosphatidylethanolamine Biosynthesis PE(11D5/9D5) (SMP30335); Phosphatidylethanolamine Biosynthesis PE(11D5/9M5) (SMP30339); Phosphatidylethanolamine Biosynthesis PE(11M3/11D3) (SMP30367); Phosphatidylethanolamine Biosynthesis PE(11M3/11D5) (SMP30368); Phosphatidylethanolamine Biosynthesis PE(11M3/11M3) (SMP30372); Phosphatidylethanolamine Biosynthesis PE(11M3/11M5) (SMP30373); Phosphatidylethanolamine Biosynthesis PE(11M3/13D5) (SMP30369); Phosphatidylethanolamine Biosynthesis PE(11M3/13M5) (SMP30374); Phosphatidylethanolamine Biosynthesis PE(11M3/9D3) (SMP30370); Phosphatidylethanolamine Biosynthesis PE(11M3/9D5) (SMP30371); Phosphatidylethanolamine Biosynthesis PE(11M3/9M5) (SMP30375); Phosphatidylethanolamine Biosynthesis PE(11M5/11D3) (SMP30376); Phosphatidylethanolamine Biosynthesis PE(11M5/11D5) (SMP30377); Phosphatidylethanolamine Biosynthesis PE(11M5/11M3) (SMP30381); Phosphatidylethanolamine Biosynthesis PE(11M5/11M5) (SMP30382); Phosphatidylethanolamine Biosynthesis PE(11M5/13D5) (SMP30378); Phosphatidylethanolamine Biosynthesis PE(11M5/13M5) (SMP30383); Phosphatidylethanolamine Biosynthesis PE(11M5/9D3) (SMP30379); Phosphatidylethanolamine Biosynthesis PE(11M5/9D5) (SMP30380); Phosphatidylethanolamine Biosynthesis PE(11M5/9M5) (SMP30384); Phosphatidylethanolamine Biosynthesis PE(13D5/11D3) (SMP30340); Phosphatidylethanolamine Biosynthesis PE(13D5/11D5) (SMP30341); Phosphatidylethanolamine Biosynthesis PE(13D5/11M3) (SMP30345); Phosphatidylethanolamine Biosynthesis PE(13D5/11M5) (SMP30346); Phosphatidylethanolamine Biosynthesis PE(13D5/13D5) (SMP30342); Phosphatidylethanolamine Biosynthesis PE(13D5/13M5) (SMP30347); Phosphatidylethanolamine Biosynthesis PE(13D5/9D3) (SMP30343); Phosphatidylethanolamine Biosynthesis PE(13D5/9D5) (SMP30344); Phosphatidylethanolamine Biosynthesis PE(13D5/9M5) (SMP30348); Phosphatidylethanolamine Biosynthesis PE(13M5/11D3) (SMP30385); Phosphatidylethanolamine Biosynthesis PE(13M5/11D5) (SMP30386); Phosphatidylethanolamine Biosynthesis PE(13M5/11M3) (SMP30390); Phosphatidylethanolamine Biosynthesis PE(13M5/11M5) (SMP30391); Phosphatidylethanolamine Biosynthesis PE(13M5/13D5) (SMP30387); Phosphatidylethanolamine Biosynthesis PE(13M5/13M5) (SMP30392); Phosphatidylethanolamine Biosynthesis PE(13M5/9D3) (SMP30388); Phosphatidylethanolamine Biosynthesis PE(13M5/9D5) (SMP30389); Phosphatidylethanolamine Biosynthesis PE(13M5/9M5) (SMP30393); Phosphatidylethanolamine Biosynthesis PE(14:0/14:0) (SMP15056); Phosphatidylethanolamine Biosynthesis PE(14:0/14:1(9Z)) (SMP15057); Phosphatidylethanolamine Biosynthesis PE(14:0/15:0) (SMP15058); Phosphatidylethanolamine Biosynthesis PE(14:0/16:0) (SMP15059); Phosphatidylethanolamine Biosynthesis PE(14:0/16:1(9Z)) (SMP15060); Phosphatidylethanolamine Biosynthesis PE(14:0/18:0) (SMP15061); Phosphatidylethanolamine Biosynthesis PE(14:0/18:1(11Z)) (SMP15062); Phosphatidylethanolamine Biosynthesis PE(14:0/18:1(9Z)) (SMP15063); Phosphatidylethanolamine Biosynthesis PE(14:0/18:2(9Z,12Z)) (SMP15064); Phosphatidylethanolamine Biosynthesis PE(14:0/18:3(6Z,9Z,12Z)) (SMP15065); Phosphatidylethanolamine Biosynthesis PE(14:0/18:3(9Z,12Z,15Z)) (SMP15066); Phosphatidylethanolamine Biosynthesis PE(14:0/18:4(6Z,9Z,12Z,15Z)) (SMP15067); Phosphatidylethanolamine Biosynthesis PE(14:0/20:0) (SMP15068); Phosphatidylethanolamine Biosynthesis PE(14:0/20:1(11Z)) (SMP15069); Phosphatidylethanolamine Biosynthesis PE(14:0/20:2(11Z,14Z)) (SMP15070); Phosphatidylethanolamine Biosynthesis PE(14:0/20:3(5Z,8Z,11Z)) (SMP15071); Phosphatidylethanolamine Biosynthesis PE(14:0/20:3(8Z,11Z,14Z)) (SMP15072); Phosphatidylethanolamine Biosynthesis PE(14:0/20:4(5Z,8Z,11Z,14Z)) (SMP15073); Phosphatidylethanolamine Biosynthesis PE(14:0/20:4(8Z,11Z,14Z,17Z)) (SMP15074); Phosphatidylethanolamine Biosynthesis PE(14:0/20:5(5Z,8Z,11Z,14Z,17Z)) (SMP15075); Phosphatidylethanolamine Biosynthesis PE(14:0/22:0) (SMP15076); Phosphatidylethanolamine Biosynthesis PE(14:0/22:1(13Z)) (SMP15077); Phosphatidylethanolamine Biosynthesis PE(14:0/22:2(13Z,16Z)) (SMP15078); Phosphatidylethanolamine Biosynthesis PE(14:0/22:4(7Z,10Z,13Z,16Z)) (SMP15079); Phosphatidylethanolamine Biosynthesis PE(14:0/22:5(4Z,7Z,10Z,13Z,16Z)) (SMP15080); Phosphatidylethanolamine Biosynthesis PE(14:0/22:5(7Z,10Z,13Z,16Z,19Z)) (SMP15081); Phosphatidylethanolamine Biosynthesis PE(14:0/22:6(4Z,7Z,10Z,13Z,16Z,19Z)) (SMP15082); Phosphatidylethanolamine Biosynthesis PE(14:0/24:0) (SMP15083); Phosphatidylethanolamine Biosynthesis PE(14:0/24:1(15Z)) (SMP15084); Phosphatidylethanolamine Biosynthesis PE(14:1(9Z)/14:0) (SMP15085); Phosphatidylethanolamine Biosynthesis PE(14:1(9Z)/14:1(9Z)) (SMP15086); Phosphatidylethanolamine Biosynthesis PE(14:1(9Z)/15:0) (SMP15087); Phosphatidylethanolamine Biosynthesis PE(14:1(9Z)/16:0) (SMP15088); Phosphatidylethanolamine Biosynthesis PE(14:1(9Z)/16:1(9Z)) (SMP15089); Phosphatidylethanolamine Biosynthesis PE(14:1(9Z)/18:0) (SMP15090); Phosphatidylethanolamine Biosynthesis PE(14:1(9Z)/18:1(11Z)) (SMP15091); Phosphatidylethanolamine Biosynthesis PE(14:1(9Z)/18:1(9Z)) (SMP15092); Phosphatidylethanolamine Biosynthesis PE(14:1(9Z)/18:2(9Z,12Z)) (SMP15093); Phosphatidylethanolamine Biosynthesis PE(14:1(9Z)/18:3(6Z,9Z,12Z)) (SMP15094); Phosphatidylethanolamine Biosynthesis PE(14:1(9Z)/18:3(9Z,12Z,15Z)) (SMP15095); Phosphatidylethanolamine Biosynthesis PE(14:1(9Z)/18:4(6Z,9Z,12Z,15Z)) (SMP15096); Phosphatidylethanolamine Biosynthesis PE(14:1(9Z)/20:0) (SMP15097); Phosphatidylethanolamine Biosynthesis PE(14:1(9Z)/20:1(11Z)) (SMP15098); Phosphatidylethanolamine Biosynthesis PE(14:1(9Z)/20:2(11Z,14Z)) (SMP15099); Phosphatidylethanolamine Biosynthesis PE(14:1(9Z)/20:3(5Z,8Z,11Z)) (SMP15100); Phosphatidylethanolamine Biosynthesis PE(14:1(9Z)/20:3(8Z,11Z,14Z)) (SMP15101); Phosphatidylethanolamine Biosynthesis PE(14:1(9Z)/20:4(5Z,8Z,11Z,14Z)) (SMP15102); Phosphatidylethanolamine Biosynthesis PE(14:1(9Z)/20:4(8Z,11Z,14Z,17Z)) (SMP15103); Phosphatidylethanolamine Biosynthesis PE(14:1(9Z)/20:5(5Z,8Z,11Z,14Z,17Z)) (SMP15104); Phosphatidylethanolamine Biosynthesis PE(14:1(9Z)/22:0) (SMP15105); Phosphatidylethanolamine Biosynthesis PE(14:1(9Z)/22:1(13Z)) (SMP15106); Phosphatidylethanolamine Biosynthesis PE(14:1(9Z)/22:2(13Z,16Z)) (SMP15107); Phosphatidylethanolamine Biosynthesis PE(14:1(9Z)/22:4(7Z,10Z,13Z,16Z)) (SMP15108); Phosphatidylethanolamine Biosynthesis PE(14:1(9Z)/22:5(4Z,7Z,10Z,13Z,16Z)) (SMP15109); Phosphatidylethanolamine Biosynthesis PE(14:1(9Z)/22:5(7Z,10Z,13Z,16Z,19Z)) (SMP15110); Phosphatidylethanolamine Biosynthesis PE(14:1(9Z)/22:6(4Z,7Z,10Z,13Z,16Z,19Z)) (SMP15111); Phosphatidylethanolamine Biosynthesis PE(14:1(9Z)/24:0) (SMP15112); Phosphatidylethanolamine Biosynthesis PE(14:1(9Z)/24:1(15Z)) (SMP15113); Phosphatidylethanolamine Biosynthesis PE(15:0/14:0) (SMP15114); Phosphatidylethanolamine Biosynthesis PE(15:0/14:1(9Z)) (SMP15115); Phosphatidylethanolamine Biosynthesis PE(15:0/15:0) (SMP15116); Phosphatidylethanolamine Biosynthesis PE(15:0/16:0) (SMP15117); Phosphatidylethanolamine Biosynthesis PE(15:0/16:1(9Z)) (SMP15118); Phosphatidylethanolamine Biosynthesis PE(15:0/18:0) (SMP15119); Phosphatidylethanolamine Biosynthesis PE(15:0/18:1(11Z)) (SMP15120); Phosphatidylethanolamine Biosynthesis PE(15:0/18:1(9Z)) (SMP15121); Phosphatidylethanolamine Biosynthesis PE(15:0/18:2(9Z,12Z)) (SMP15122); Phosphatidylethanolamine Biosynthesis PE(15:0/18:3(6Z,9Z,12Z)) (SMP15123); Phosphatidylethanolamine Biosynthesis PE(15:0/18:3(9Z,12Z,15Z)) (SMP15124); Phosphatidylethanolamine Biosynthesis PE(15:0/18:4(6Z,9Z,12Z,15Z)) (SMP15125); Phosphatidylethanolamine Biosynthesis PE(15:0/20:0) (SMP15126); Phosphatidylethanolamine Biosynthesis PE(15:0/20:1(11Z)) (SMP15127); Phosphatidylethanolamine Biosynthesis PE(15:0/20:2(11Z,14Z)) (SMP15128); Phosphatidylethanolamine Biosynthesis PE(15:0/20:3(5Z,8Z,11Z)) (SMP15129); Phosphatidylethanolamine Biosynthesis PE(15:0/20:3(8Z,11Z,14Z)) (SMP15130); Phosphatidylethanolamine Biosynthesis PE(15:0/20:4(5Z,8Z,11Z,14Z)) (SMP15131); Phosphatidylethanolamine Biosynthesis PE(15:0/20:4(8Z,11Z,14Z,17Z)) (SMP15132); Phosphatidylethanolamine Biosynthesis PE(15:0/20:5(5Z,8Z,11Z,14Z,17Z)) (SMP15133); Phosphatidylethanolamine Biosynthesis PE(15:0/22:0) (SMP15134); Phosphatidylethanolamine Biosynthesis PE(15:0/22:1(13Z)) (SMP15135); Phosphatidylethanolamine Biosynthesis PE(15:0/22:2(13Z,16Z)) (SMP15136); Phosphatidylethanolamine Biosynthesis PE(15:0/22:4(7Z,10Z,13Z,16Z)) (SMP15137); Phosphatidylethanolamine Biosynthesis PE(15:0/22:5(4Z,7Z,10Z,13Z,16Z)) (SMP15138); Phosphatidylethanolamine Biosynthesis PE(15:0/22:5(7Z,10Z,13Z,16Z,19Z)) (SMP15139); Phosphatidylethanolamine Biosynthesis PE(15:0/22:6(4Z,7Z,10Z,13Z,16Z,19Z)) (SMP15140); Phosphatidylethanolamine Biosynthesis PE(15:0/24:0) (SMP15141); Phosphatidylethanolamine Biosynthesis PE(15:0/24:1(15Z)) (SMP15142); Phosphatidylethanolamine Biosynthesis PE(16:0/14:0) (SMP15143); Phosphatidylethanolamine Biosynthesis PE(16:0/14:1(9Z)) (SMP15144); Phosphatidylethanolamine Biosynthesis PE(16:0/15:0) (SMP15145); Phosphatidylethanolamine Biosynthesis PE(16:0/16:0) (SMP15146); Phosphatidylethanolamine Biosynthesis PE(16:0/16:1(9Z)) (SMP15147); Phosphatidylethanolamine Biosynthesis PE(16:0/18:0) (SMP15148); Phosphatidylethanolamine Biosynthesis PE(16:0/18:1(11Z)) (SMP15149); Phosphatidylethanolamine Biosynthesis PE(16:0/18:1(9Z)) (SMP15150); Phosphatidylethanolamine Biosynthesis PE(16:0/18:2(9Z,12Z)) (SMP15151); Phosphatidylethanolamine Biosynthesis PE(16:0/18:3(6Z,9Z,12Z)) (SMP15152); Phosphatidylethanolamine Biosynthesis PE(16:0/18:3(9Z,12Z,15Z)) (SMP15153); Phosphatidylethanolamine Biosynthesis PE(16:0/18:4(6Z,9Z,12Z,15Z)) (SMP15154); Phosphatidylethanolamine Biosynthesis PE(16:0/20:0) (SMP15155); Phosphatidylethanolamine Biosynthesis PE(16:0/20:1(11Z)) (SMP15156); Phosphatidylethanolamine Biosynthesis PE(16:0/20:2(11Z,14Z)) (SMP15157); Phosphatidylethanolamine Biosynthesis PE(16:0/20:3(5Z,8Z,11Z)) (SMP15158); Phosphatidylethanolamine Biosynthesis PE(16:0/20:3(8Z,11Z,14Z)) (SMP15159); Phosphatidylethanolamine Biosynthesis PE(16:0/20:4(5Z,8Z,11Z,14Z)) (SMP15160); Phosphatidylethanolamine Biosynthesis PE(16:0/20:4(8Z,11Z,14Z,17Z)) (SMP15161); Phosphatidylethanolamine Biosynthesis PE(16:0/20:5(5Z,8Z,11Z,14Z,17Z)) (SMP15162); Phosphatidylethanolamine Biosynthesis PE(16:0/22:0) (SMP15163); Phosphatidylethanolamine Biosynthesis PE(16:0/22:1(13Z)) (SMP15164); Phosphatidylethanolamine Biosynthesis PE(16:0/22:2(13Z,16Z)) (SMP15165); Phosphatidylethanolamine Biosynthesis PE(16:0/22:4(7Z,10Z,13Z,16Z)) (SMP15166); Phosphatidylethanolamine Biosynthesis PE(16:0/22:5(4Z,7Z,10Z,13Z,16Z)) (SMP15167); Phosphatidylethanolamine Biosynthesis PE(16:0/22:5(7Z,10Z,13Z,16Z,19Z)) (SMP15168); Phosphatidylethanolamine Biosynthesis PE(16:0/22:6(4Z,7Z,10Z,13Z,16Z,19Z)) (SMP15169); Phosphatidylethanolamine Biosynthesis PE(16:0/24:0) (SMP15170); Phosphatidylethanolamine Biosynthesis PE(16:0/24:1(15Z)) (SMP15171); Phosphatidylethanolamine Biosynthesis PE(16:1(9Z)/14:0) (SMP15172); Phosphatidylethanolamine Biosynthesis PE(16:1(9Z)/14:1(9Z)) (SMP15173); Phosphatidylethanolamine Biosynthesis PE(16:1(9Z)/15:0) (SMP15174); Phosphatidylethanolamine Biosynthesis PE(16:1(9Z)/16:0) (SMP15175); Phosphatidylethanolamine Biosynthesis PE(16:1(9Z)/16:1(9Z)) (SMP15176); Phosphatidylethanolamine Biosynthesis PE(16:1(9Z)/18:0) (SMP30235); Phosphatidylethanolamine Biosynthesis PE(16:1(9Z)/18:1(11Z)) (SMP15177); Phosphatidylethanolamine Biosynthesis PE(16:1(9Z)/18:1(9Z)) (SMP15178); Phosphatidylethanolamine Biosynthesis PE(16:1(9Z)/18:2(9Z,12Z)) (SMP15179); Phosphatidylethanolamine Biosynthesis PE(16:1(9Z)/18:3(6Z,9Z,12Z)) (SMP15180); Phosphatidylethanolamine Biosynthesis PE(16:1(9Z)/18:3(9Z,12Z,15Z)) (SMP15181); Phosphatidylethanolamine Biosynthesis PE(16:1(9Z)/18:4(6Z,9Z,12Z,15Z)) (SMP15182); Phosphatidylethanolamine Biosynthesis PE(16:1(9Z)/20:0) (SMP15183); Phosphatidylethanolamine Biosynthesis PE(16:1(9Z)/20:1(11Z)) (SMP15184); Phosphatidylethanolamine Biosynthesis PE(16:1(9Z)/20:2(11Z,14Z)) (SMP15185); Phosphatidylethanolamine Biosynthesis PE(16:1(9Z)/20:3(5Z,8Z,11Z)) (SMP15186); Phosphatidylethanolamine Biosynthesis PE(16:1(9Z)/20:3(8Z,11Z,14Z)) (SMP15187); Phosphatidylethanolamine Biosynthesis PE(16:1(9Z)/20:4(5Z,8Z,11Z,14Z)) (SMP15188); Phosphatidylethanolamine Biosynthesis PE(16:1(9Z)/20:4(8Z,11Z,14Z,17Z)) (SMP15189); Phosphatidylethanolamine Biosynthesis PE(16:1(9Z)/20:5(5Z,8Z,11Z,14Z,17Z)) (SMP15190); Phosphatidylethanolamine Biosynthesis PE(16:1(9Z)/22:0) (SMP15191); Phosphatidylethanolamine Biosynthesis PE(16:1(9Z)/22:1(13Z)) (SMP15192); Phosphatidylethanolamine Biosynthesis PE(16:1(9Z)/22:2(13Z,16Z)) (SMP15193); Phosphatidylethanolamine Biosynthesis PE(16:1(9Z)/22:4(7Z,10Z,13Z,16Z)) (SMP15194); Phosphatidylethanolamine Biosynthesis PE(16:1(9Z)/22:5(4Z,7Z,10Z,13Z,16Z)) (SMP15195); Phosphatidylethanolamine Biosynthesis PE(16:1(9Z)/22:5(7Z,10Z,13Z,16Z,19Z)) (SMP15196); Phosphatidylethanolamine Biosynthesis PE(16:1(9Z)/22:6(4Z,7Z,10Z,13Z,16Z,19Z)) (SMP15197); Phosphatidylethanolamine Biosynthesis PE(16:1(9Z)/24:0) (SMP15198); Phosphatidylethanolamine Biosynthesis PE(16:1(9Z)/24:1(15Z)) (SMP15199); Phosphatidylethanolamine Biosynthesis PE(18:0/14:0) (SMP15200); Phosphatidylethanolamine Biosynthesis PE(18:0/14:1(9Z)) (SMP15201); Phosphatidylethanolamine Biosynthesis PE(18:0/15:0) (SMP15202); Phosphatidylethanolamine Biosynthesis PE(18:0/16:0) (SMP15203); Phosphatidylethanolamine Biosynthesis PE(18:0/16:1(9Z)) (SMP15204); Phosphatidylethanolamine Biosynthesis PE(18:0/18:0) (SMP15205); Phosphatidylethanolamine Biosynthesis PE(18:0/18:1(11Z)) (SMP15206); Phosphatidylethanolamine Biosynthesis PE(18:0/18:1(9Z)) (SMP15207); Phosphatidylethanolamine Biosynthesis PE(18:0/18:2(9Z,12Z)) (SMP15208); Phosphatidylethanolamine Biosynthesis PE(18:0/18:3(6Z,9Z,12Z)) (SMP15209); Phosphatidylethanolamine Biosynthesis PE(18:0/18:3(9Z,12Z,15Z)) (SMP15210); Phosphatidylethanolamine Biosynthesis PE(18:0/18:4(6Z,9Z,12Z,15Z)) (SMP15211); Phosphatidylethanolamine Biosynthesis PE(18:0/20:0) (SMP15212); Phosphatidylethanolamine Biosynthesis PE(18:0/20:1(11Z)) (SMP15213); Phosphatidylethanolamine Biosynthesis PE(18:0/20:2(11Z,14Z)) (SMP15214); Phosphatidylethanolamine Biosynthesis PE(18:0/20:3(5Z,8Z,11Z)) (SMP15215); Phosphatidylethanolamine Biosynthesis PE(18:0/20:3(8Z,11Z,14Z)) (SMP15216); Phosphatidylethanolamine Biosynthesis PE(18:0/20:4(5Z,8Z,11Z,14Z)) (SMP15217); Phosphatidylethanolamine Biosynthesis PE(18:0/20:4(8Z,11Z,14Z,17Z)) (SMP15218); Phosphatidylethanolamine Biosynthesis PE(18:0/20:5(5Z,8Z,11Z,14Z,17Z)) (SMP15219); Phosphatidylethanolamine Biosynthesis PE(18:0/22:0) (SMP15220); Phosphatidylethanolamine Biosynthesis PE(18:0/22:1(13Z)) (SMP15221); Phosphatidylethanolamine Biosynthesis PE(18:0/22:2(13Z,16Z)) (SMP15222); Phosphatidylethanolamine Biosynthesis PE(18:0/22:4(7Z,10Z,13Z,16Z)) (SMP15223); Phosphatidylethanolamine Biosynthesis PE(18:0/22:5(4Z,7Z,10Z,13Z,16Z)) (SMP15224); Phosphatidylethanolamine Biosynthesis PE(18:0/22:5(7Z,10Z,13Z,16Z,19Z)) (SMP15225); Phosphatidylethanolamine Biosynthesis PE(18:0/22:6(4Z,7Z,10Z,13Z,16Z,19Z)) (SMP15226); Phosphatidylethanolamine Biosynthesis PE(18:0/24:0) (SMP15227); Phosphatidylethanolamine Biosynthesis PE(18:0/24:1(15Z)) (SMP15228); Phosphatidylethanolamine Biosynthesis PE(18:1(11Z)/14:0) (SMP15229); Phosphatidylethanolamine Biosynthesis PE(18:1(11Z)/14:1(9Z)) (SMP15230); Phosphatidylethanolamine Biosynthesis PE(18:1(11Z)/15:0) (SMP15231); Phosphatidylethanolamine Biosynthesis PE(18:1(11Z)/16:0) (SMP15232); Phosphatidylethanolamine Biosynthesis PE(18:1(11Z)/16:1(9Z)) (SMP15233); Phosphatidylethanolamine Biosynthesis PE(18:1(11Z)/18:0) (SMP15234); Phosphatidylethanolamine Biosynthesis PE(18:1(11Z)/18:1(11Z)) (SMP15235); Phosphatidylethanolamine Biosynthesis PE(18:1(11Z)/18:1(9Z)) (SMP15236); Phosphatidylethanolamine Biosynthesis PE(18:1(11Z)/18:2(9Z,12Z)) (SMP15237); Phosphatidylethanolamine Biosynthesis PE(18:1(11Z)/18:3(6Z,9Z,12Z)) (SMP15238); Phosphatidylethanolamine Biosynthesis PE(18:1(11Z)/18:3(9Z,12Z,15Z)) (SMP15239); Phosphatidylethanolamine Biosynthesis PE(18:1(11Z)/18:4(6Z,9Z,12Z,15Z)) (SMP15240); Phosphatidylethanolamine Biosynthesis PE(18:1(11Z)/20:0) (SMP15241); Phosphatidylethanolamine Biosynthesis PE(18:1(11Z)/20:1(11Z)) (SMP15242); Phosphatidylethanolamine Biosynthesis PE(18:1(11Z)/20:2(11Z,14Z)) (SMP15243); Phosphatidylethanolamine Biosynthesis PE(18:1(11Z)/20:3(5Z,8Z,11Z)) (SMP15244); Phosphatidylethanolamine Biosynthesis PE(18:1(11Z)/20:3(8Z,11Z,14Z)) (SMP15245); Phosphatidylethanolamine Biosynthesis PE(18:1(11Z)/20:4(5Z,8Z,11Z,14Z)) (SMP15246); Phosphatidylethanolamine Biosynthesis PE(18:1(11Z)/20:4(8Z,11Z,14Z,17Z)) (SMP15247); Phosphatidylethanolamine Biosynthesis PE(18:1(11Z)/20:5(5Z,8Z,11Z,14Z,17Z)) (SMP15248); Phosphatidylethanolamine Biosynthesis PE(18:1(11Z)/22:0) (SMP15249); Phosphatidylethanolamine Biosynthesis PE(18:1(11Z)/22:1(13Z)) (SMP15250); Phosphatidylethanolamine Biosynthesis PE(18:1(11Z)/22:2(13Z,16Z)) (SMP15251); Phosphatidylethanolamine Biosynthesis PE(18:1(11Z)/22:4(7Z,10Z,13Z,16Z)) (SMP15252); Phosphatidylethanolamine Biosynthesis PE(18:1(11Z)/22:5(4Z,7Z,10Z,13Z,16Z)) (SMP15253); Phosphatidylethanolamine Biosynthesis PE(18:1(11Z)/22:5(7Z,10Z,13Z,16Z,19Z)) (SMP15254); Phosphatidylethanolamine Biosynthesis PE(18:1(11Z)/22:6(4Z,7Z,10Z,13Z,16Z,19Z)) (SMP15255); Phosphatidylethanolamine Biosynthesis PE(18:1(11Z)/24:0) (SMP15256); Phosphatidylethanolamine Biosynthesis PE(18:1(11Z)/24:1(15Z)) (SMP15257); Phosphatidylethanolamine Biosynthesis PE(18:1(9Z)/14:0) (SMP15258); Phosphatidylethanolamine Biosynthesis PE(18:1(9Z)/14:1(9Z)) (SMP15259); Phosphatidylethanolamine Biosynthesis PE(18:1(9Z)/15:0) (SMP15260); Phosphatidylethanolamine Biosynthesis PE(18:1(9Z)/16:0) (SMP15261); Phosphatidylethanolamine Biosynthesis PE(18:1(9Z)/16:1(9Z)) (SMP15262); Phosphatidylethanolamine Biosynthesis PE(18:1(9Z)/18:0) (SMP15263); Phosphatidylethanolamine Biosynthesis PE(18:1(9Z)/18:1(11Z)) (SMP15264); Phosphatidylethanolamine Biosynthesis PE(18:1(9Z)/18:1(9Z)) (SMP15265); Phosphatidylethanolamine Biosynthesis PE(18:1(9Z)/18:2(9Z,12Z)) (SMP15266); Phosphatidylethanolamine Biosynthesis PE(18:1(9Z)/18:3(6Z,9Z,12Z)) (SMP15267); Phosphatidylethanolamine Biosynthesis PE(18:1(9Z)/18:3(9Z,12Z,15Z)) (SMP15268); Phosphatidylethanolamine Biosynthesis PE(18:1(9Z)/18:4(6Z,9Z,12Z,15Z)) (SMP15269); Phosphatidylethanolamine Biosynthesis PE(18:1(9Z)/20:0) (SMP15270); Phosphatidylethanolamine Biosynthesis PE(18:1(9Z)/20:1(11Z)) (SMP15271); Phosphatidylethanolamine Biosynthesis PE(18:1(9Z)/20:2(11Z,14Z)) (SMP15272); Phosphatidylethanolamine Biosynthesis PE(18:1(9Z)/20:3(5Z,8Z,11Z)) (SMP15273)

Protein: Choline kinase alpha (gene CHKA, UniProt P35790, HMDBP00778, locus 11q13.2); also called CHETK-alpha, CK, EK, Ethanolamine kinase (part 4 of 16)